iCW773 (harounbensaadi/GSM-Corynebacterium-glutamicum): Pentose phosphate pathway
Organism: Corynebacterium glutamicum ATCC 13032
8 reactions and 7 genes.
The model file names no subsystems; reactions are grouped by the subsystem or pathway that their identifiers have in BiGG, VMH, KEGG or MetaCyc, so a group may be only a fragment of its pathway.

1. glucose 6-phosphate dehydrogenase (G6PDH2r), EC 1.1.1.363, 1.1.1.49
   D_Glucose 6-phosphate + Nicotinamide adenine dinucleotide phosphate → 6-phospho D glucono-1,5 Lactone + H+ + Nicotinamide adenine dinucleotide phosphate - reduced  (cytosol)
   Genes: cg1778

2. 6-phosphogluconolactonase (PGL), EC 3.1.1.31
   6-phospho D glucono-1,5 Lactone + H2O → 6-Phospho D gluconate + H+  (cytosol)
   Genes: cg1780

3. phosphogluconate dehydrogenase (GND), EC 1.1.1.351, 1.1.1.44
   6-Phospho D gluconate + Nicotinamide adenine dinucleotide phosphate → CO2 + Nicotinamide adenine dinucleotide phosphate - reduced + D_Ribulose 5-phosphate  (cytosol)
   Genes: cg1643

4. ribulose 5-phosphate 3-epimerase (RPE), EC 5.1.3.1
   D_Ribulose 5-phosphate → D_Xylulose 5-phosphate  (cytosol)
   Genes: cg1801

5. transketolase (TKT1), EC 2.2.1.1
   alpha_D_Ribose 5-phosphate + D_Xylulose 5-phosphate → Glyceraldehyde 3-phosphate + Sedoheptulose 7-phosphate  (cytosol)
   Genes: cg1774

6. transaldolase (TALA), EC 2.2.1.2
   Glyceraldehyde 3-phosphate + Sedoheptulose 7-phosphate → D_Erythrose 4-phosphate + D_Fructose 6-phosphate  (cytosol)
   Genes: cg1776

7. transketolase (TKT2), EC 2.2.1.1
   D_Erythrose 4-phosphate + D_Xylulose 5-phosphate → D_Fructose 6-phosphate + Glyceraldehyde 3-phosphate  (cytosol)
   Genes: cg1776

8. ribose-5-phosphate isomerase (RPI), EC 5.3.1.6
   D_Ribulose 5-phosphate → alpha_D_Ribose 5-phosphate  (cytosol)
   Genes: cg2658

Genes: cg1778, cg1643, cg1780, cg1801, cg2658, cg1776, cg1774